Entner-Doudoroff pathway III (semi-phosphorylative) in an organism or community that the file does not name
Subsystem of ecoli_k12-draft (kshitijtandon/fisabio-gapseq-workshop), a genome-scale metabolic model of an organism or community that the file does not name. It holds 22 reactions and 9 genes.

reaction | equation | compartment | EC | gene rule | PMID
2-phospho-D-glycerate hydro-lyase (phosphoenolpyruvate-forming) | 2-Phospho-D-glycerate <-> H2O + Phosphoenolpyruvate | cytosol | 4.2.1.11 | NP_417259.1 | -
ATP:pyruvate 2-O-phosphotransferase | H+ + ADP + Phosphoenolpyruvate -> Pyruvate + ATP | cytosol | 2.7.1.40 | NP_416191.1 or NP_416368.1 | -
2-dehydro-3-deoxy-D-galactonate-6-phosphate D-glyceraldehyde-3-phosphate-lyase (pyruvate-forming) | 2-Dehydro-3-deoxy-D-galactonate 6-phosphate <-> Pyruvate + Glyceraldehyde3-phosphate | cytosol | 4.1.2.55, 4.1.2.21 | NP_416364.1 or YP_026238.1 | -
2-dehydro-3-deoxy-D-gluconate-6-phosphate D-glyceraldehyde-3-phosphate-lyase | 2-Keto-3-deoxy-6-phosphogluconate <-> Pyruvate + Glyceraldehyde3-phosphate | cytosol | 4.1.2.55, 4.1.2.14 | NP_416364.1 | -
D-4-Hydroxy-2-oxoglutarate glyoxylate-lyase | (2R)-2-hydroxy-4-oxopentanedioate <-> Pyruvate + Glyoxalate | cytosol | 4.1.2.55, 4.1.2.14 | NP_416364.1 | -
GTP:pyruvate 2-O-phosphotransferase | H+ + Phosphoenolpyruvate + GDP -> Pyruvate + GTP | cytosol | 2.7.1.40 | NP_416191.1 or NP_416368.1 | -
CTP:pyruvate 2-O-phosphotransferase | H+ + Phosphoenolpyruvate + CDP -> Pyruvate + CTP | cytosol | 2.7.1.40 | NP_416191.1 or NP_416368.1 | -
UTP:pyruvate 2-O-phosphotransferase | H+ + UDP + Phosphoenolpyruvate -> Pyruvate + UTP | cytosol | 2.7.1.40 | NP_416191.1 or NP_416368.1 | -
ITP:pyruvate 2-O-phosphotransferase | H+ + Phosphoenolpyruvate + IDP -> Pyruvate + ITP | cytosol | 2.7.1.40 | NP_416191.1 or NP_416368.1 | -
dATP:pyruvate 2-O-phosphotransferase | H+ + Phosphoenolpyruvate + dADP -> Pyruvate + dATP | cytosol | 2.7.1.40 | NP_416191.1 or NP_416368.1 | -
dGTP:pyruvate 2-O-phosphotransferase | H+ + Phosphoenolpyruvate + dGDP -> Pyruvate + dGTP | cytosol | 2.7.1.40 | NP_416191.1 or NP_416368.1 | -
NTP:pyruvate O2-phosphotransferase | H+ + Phosphoenolpyruvate + NDP -> Pyruvate + NTP | cytosol | 2.7.1.40 | NP_416191.1 or NP_416368.1 | -
2-Phospho-D-glycerate 2,3-phosphomutase | 2-Phospho-D-glycerate <-> 3-Phosphoglycerate | cytosol | 5.4.2.12 | NP_415276.1 or NP_418069.1 | -
D-Glucono-1,5-lactone lactonohydrolase | H2O + Gluconolactone -> H+ + GLCN | cytosol | 3.1.1.17 | - | -
D-gluconate hydro-lyase (2-dehydro-3-deoxy-D-gluconate-forming) | GLCN -> H2O + 2-keto-3-deoxygluconate | cytosol | 4.2.1.140, 4.2.1.39 | YP_026237.1 | -
ATP:2-dehydro-3-deoxy-D-gluconate 6-phosphotransferase | ATP + 2-keto-3-deoxygluconate -> H+ + ADP + 2-Keto-3-deoxy-6-phosphogluconate | cytosol | 2.7.1.178, 2.7.1.45 | NP_417983.2 | -
ATP:2-dehydro-3-deoxy-D-gluconate 6-phosphotransferase | ATP + 2-keto-3-deoxygluconate -> H+ + ADP + 2-Dehydro-3-deoxy-D-galactonate 6-phosphate | cytosol | 2.7.1.178, 2.7.1.45 | NP_417983.2 | -
L-Arabinono-1,5-lactone lactonohydrolase | H2O + L-Arabinono-1,5-lactone -> H+ + L-Arabinonate | cytosol | 3.1.1.17 | - | -
L-Gulono-1,4-lactone lactonohydrolase | H2O + L-Gulonolactone <-> H+ + Gulonate | cytosol | 3.1.1.17 | - | -
epsilon-Caprolactone lactonohydrolase | H2O + 2-Oxepanone -> H+ + 6-Hydroxyhexanoate | cytosol | 3.1.1.17 | - | -
3-Phospho-D-erythronate hydro-lyase | 3-Phospho-D-erythronate <-> H2O + Phosphoenol-4-deoxy-3-tetrulosonate | cytosol | 4.2.1.11 | NP_417259.1 | -
L-Dehydroascorbate lactonohydrolase | H2O + Dehydroascorbate -> 2,3-Dioxo-L-gulonate | cytosol | 3.1.1.17 | - | -